A KEGG organism pathway
Organism: Wolbachia endosymbiont of Zaprionus tsacasi (Prokaryotes > Bacteria > Alphaproteobacteria > Wolbachia)
Projected from a reference pathway through KEGG orthologs, so not all of it need apply to this organism.
Only part of this genome's gene assignments is listed here.

## Reaction sequence 1 (genes listed for only part of it)
Step 1: L-Glutamate <=> L-Glutamyl-tRNA(Glu). tRNA(Glu) + L-Glutamate + ATP <=> L-Glutamyl-tRNA(Glu) + Diphosphate + AMP (R05578, EC 6.1.1.17). Catalysed by glutamyl-tRNA synthetase: gltX (R0F63_00665), gltX (R0F63_05390).
Step 2: L-Glutamyl-tRNA(Glu) <=> (S)-4-Amino-5-oxopentanoate. Reaction R04109.
Step 3: (S)-4-Amino-5-oxopentanoate <=> 5-Aminolevulinate. Reaction R02272.
Step 4: 5-Aminolevulinate <=> Porphobilinogen. 2 5-Aminolevulinate <=> Porphobilinogen + 2 H2O (R00036, EC 4.2.1.24). Catalysed by porphobilinogen synthase: hemB (R0F63_04125).
Step 5: Porphobilinogen <=> Hydroxymethylbilane. 4 Porphobilinogen + H2O <=> Hydroxymethylbilane + 4 Ammonia (R00084, EC 2.5.1.61). Catalysed by hydroxymethylbilane synthase: hemC (R0F63_05205).
Step 6: Hydroxymethylbilane <=> Uroporphyrinogen III. Hydroxymethylbilane <=> Uroporphyrinogen III + H2O (R03165, EC 4.2.1.75). Catalysed by uroporphyrinogen-III synthase: R0F63_01775.
Step 7: Uroporphyrinogen III <=> Coproporphyrinogen III. Uroporphyrinogen III <=> Coproporphyrinogen III + 4 CO2 (R03197, EC 4.1.1.37). Catalysed by uroporphyrinogen decarboxylase: hemE (R0F63_01935).
Step 8: Coproporphyrinogen III <=> Protoporphyrinogen IX. Coproporphyrinogen III + Oxygen <=> Protoporphyrinogen IX + 2 CO2 + 2 H2O (R03220, EC 1.3.3.3). Catalysed by coproporphyrinogen III oxidase: hemF (R0F63_02850).
Step 9: Protoporphyrinogen IX => Protoporphyrin. Protoporphyrinogen IX + 3 Acceptor <=> Protoporphyrin + 3 Reduced acceptor (R12605, EC 1.3.99.-). Catalysed by protoporphyrinogen IX oxidase: hemJ (R0F63_05310).
Step 10: Protoporphyrin <=> Heme. Protoporphyrin + Fe2+ <=> Heme + 2 H+ (R00310, EC 4.98.1.1). Catalysed by protoporphyrin/coproporphyrin ferrochelatase: hemH (R0F63_02685).

## Reaction sequence 2 (genes listed for only part of it)
Step 1: Chorismate <=> 4-Hydroxybenzoate. Reaction R01302.
Step 2: 4-Hydroxybenzoate + all-trans-Polyprenyl diphosphate <=> 4-Hydroxy-3-polyprenylbenzoate. all-trans-Polyprenyl diphosphate + 4-Hydroxybenzoate <=> 4-Hydroxy-3-polyprenylbenzoate + Diphosphate (R05000, EC 2.5.1.39). Catalysed by 4-hydroxybenzoate polyprenyltransferase: ubiA (R0F63_03335).
Step 3: 4-Hydroxy-3-polyprenylbenzoate <=> 2-Polyprenylphenol. 2-Polyprenylphenol + CO2 <=> 4-Hydroxy-3-polyprenylbenzoate (R04985, EC 4.1.1.98). Catalysed by 4-hydroxy-3-polyprenylbenzoate decarboxylase: R0F63_03330.
Step 4: 2-Polyprenylphenol <=> 2-Polyprenyl-6-hydroxyphenol. Reaction R08768.
Step 5: 2-Polyprenyl-6-hydroxyphenol <=> 2-Polyprenyl-6-methoxyphenol. 2-Polyprenyl-6-hydroxyphenol + S-Adenosyl-L-methionine <=> 2-Polyprenyl-6-methoxyphenol + S-Adenosyl-L-homocysteine (R08769, EC 2.1.1.222). Catalysed by 2-polyprenyl-6-hydroxyphenyl methylase / 3-demethylubiquinone-9 3-methyltransferase: ubiG (R0F63_06210).
Step 6: 2-Polyprenyl-6-methoxyphenol <=> 2-Methoxy-6-all-trans-polyprenyl-1,4-benzoquinol. 2-Polyprenyl-6-methoxyphenol + Oxygen <=> 2-Methoxy-6-all-trans-polyprenyl-1,4-benzoquinol + H2O (R12658, EC 1.14.13.-). Catalysed by 2-octaprenyl-6-methoxyphenol hydroxylase: ubiH (R0F63_04200).
Step 7: 2-Methoxy-6-all-trans-polyprenyl-1,4-benzoquinol <=> 5-Methoxy-2-methyl-3-(all-trans-polyprenyl)benzene-1,4-diol. S-Adenosyl-L-methionine + 2-Methoxy-6-all-trans-polyprenyl-1,4-benzoquinol <=> S-Adenosyl-L-homocysteine + 5-Methoxy-2-methyl-3-(all-trans-polyprenyl)benzene-1,4-diol (R09737, EC 2.1.1.201). Catalysed by demethylmenaquinone methyltransferase / 2-methoxy-6-polyprenyl-1,4-benzoquinol methylase: ubiE (R0F63_05995).
Step 8: 5-Methoxy-2-methyl-3-(all-trans-polyprenyl)benzene-1,4-diol <=> 3-Demethylubiquinol. Reaction R12067.
Step 9: 3-Demethylubiquinol <=> Ubiquinol. S-Adenosyl-L-methionine + 3-Demethylubiquinol <=> S-Adenosyl-L-homocysteine + Ubiquinol (R12657, EC 2.1.1.64). Catalysed by 2-polyprenyl-6-hydroxyphenyl methylase / 3-demethylubiquinone-9 3-methyltransferase: ubiG.

## Reaction sequence 3 (genes listed for only part of it)
Step 1: L-Aspartate <=> 4-Phospho-L-aspartate. ATP + L-Aspartate <=> ADP + 4-Phospho-L-aspartate (R00480, EC 2.7.2.4). Catalysed by aspartate kinase: R0F63_01545.
Step 2: 4-Phospho-L-aspartate <=> L-Aspartate 4-semialdehyde. Reaction R02291.
Step 3: L-Aspartate 4-semialdehyde <=> (2S,4S)-4-Hydroxy-2,3,4,5-tetrahydrodipicolinate. L-Aspartate 4-semialdehyde + Pyruvate <=> (2S,4S)-4-Hydroxy-2,3,4,5-tetrahydrodipicolinate + H2O (R10147, EC 4.3.3.7). Catalysed by 4-hydroxy-tetrahydrodipicolinate synthase: dapA (R0F63_00655).
Step 4: (2S,4S)-4-Hydroxy-2,3,4,5-tetrahydrodipicolinate <=> 2,3,4,5-Tetrahydrodipicolinate. 2,3,4,5-Tetrahydrodipicolinate + NAD+ + H2O <=> (2S,4S)-4-Hydroxy-2,3,4,5-tetrahydrodipicolinate + NADH + H+ (R04198, EC 1.17.1.8). Catalysed by 4-hydroxy-tetrahydrodipicolinate reductase: dapB (R0F63_06130). Alternatively: 2,3,4,5-Tetrahydrodipicolinate + NADP+ + H2O <=> (2S,4S)-4-Hydroxy-2,3,4,5-tetrahydrodipicolinate + NADPH + H+ (R04199, EC 1.17.1.8). Catalysed by 4-hydroxy-tetrahydrodipicolinate reductase: dapB.
Step 5: 2,3,4,5-Tetrahydrodipicolinate <=> LL-2,6-Diaminoheptanedioate. Reaction R07613.
Step 6: LL-2,6-Diaminoheptanedioate <=> meso-2,6-Diaminoheptanedioate (R02735, EC 5.1.1.7). Catalysed by diaminopimelate epimerase: dapF (R0F63_02810).
Step 7: meso-2,6-Diaminoheptanedioate <=> L-Lysine. Reaction R00451.

## Reaction sequence 4 (genes listed for only part of it)
Step 1: Acetyl-CoA + Oxaloacetate <=> Citrate. Citrate + CoA <=> Acetyl-CoA + H2O + Oxaloacetate (R00351, EC 2.3.3.1). Catalysed by citrate synthase: R0F63_02515.
Step 2: Citrate <=> cis-Aconitate. Citrate <=> cis-Aconitate + H2O (R01325, EC 4.2.1.3). Catalysed by aconitate hydratase A / 2-methylisocitrate dehydratase: acnA (R0F63_03845).
Step 3: cis-Aconitate <=> Isocitrate. Isocitrate <=> cis-Aconitate + H2O (R01900, EC 4.2.1.3). Catalysed by aconitate hydratase A / 2-methylisocitrate dehydratase: acnA.
Step 4: Isocitrate <=> Glyoxylate. Reaction R00479.
Step 5: Acetyl-CoA + Glyoxylate => (S)-Malate. Reaction R00472 or R00473 then R10612.
Step 6: (S)-Malate <=> Oxaloacetate. (S)-Malate + NAD+ <=> Oxaloacetate + NADH + H+ (R00342, EC 1.1.1.37). Catalysed by malate dehydrogenase: mdh (R0F63_02375).

## Further reactions
  2-Phosphoglycolate <=> Glycolate. 2-Phosphoglycolate + H2O <=> Glycolate + Orthophosphate (R01334, EC 3.1.3.18). Catalysed by phosphoglycolate phosphatase: R0F63_03005.
  Glycine <=> L-Serine. 5,10-Methylenetetrahydrofolate + Glycine + H2O <=> Tetrahydrofolate + L-Serine (R00945, EC 2.1.2.1). Catalysed by glycine hydroxymethyltransferase: glyA (R0F63_01965).
  Glycine <=> Ammonia. Glycine + Tetrahydrofolate + NAD+ <=> 5,10-Methylenetetrahydrofolate + Ammonia + CO2 + NADH + H+ (R01221, EC 1.4.1.27). Catalysed by dihydrolipoyl dehydrogenase: lpdA (R0F63_00515), lpdA (R0F63_04965).
  2,5-Diamino-6-(5-phospho-D-ribosylamino)pyrimidin-4(3H)-one <=> 5-Amino-6-(5'-phosphoribosylamino)uracil. 2,5-Diamino-6-(5-phospho-D-ribosylamino)pyrimidin-4(3H)-one + H2O <=> 5-Amino-6-(5'-phosphoribosylamino)uracil + Ammonia (R03459, EC 3.5.4.26). Catalysed by diaminohydroxyphosphoribosylaminopyrimidine deaminase / 5-amino-6-(5-phosphoribosylamino)uracil reductase: ribD (R0F63_00305).
  5-Amino-6-(5'-phosphoribosylamino)uracil <=> 5-Amino-6-(5'-phospho-D-ribitylamino)uracil. 5-Amino-6-(5'-phospho-D-ribitylamino)uracil + NADP+ <=> 5-Amino-6-(5'-phosphoribosylamino)uracil + NADPH + H+ (R03458, EC 1.1.1.193). Catalysed by diaminohydroxyphosphoribosylaminopyrimidine deaminase / 5-amino-6-(5-phosphoribosylamino)uracil reductase: ribD.
  D-Ribulose 5-phosphate <=> L-3,4-Dihydroxybutan-2-one 4-phosphate. D-Ribulose 5-phosphate <=> L-3,4-Dihydroxybutan-2-one 4-phosphate + Formate (R07281, EC 4.1.99.12). Catalysed by 3,4-dihydroxy 2-butanone 4-phosphate synthase: ribB (R0F63_05760).
  Riboflavin <=> FMN. ATP + Riboflavin <=> ADP + FMN (R00549, EC 2.7.1.26). Catalysed by riboflavin kinase / FMN adenylyltransferase: ribF (R0F63_00555).
  FMN <=> FAD. ATP + FMN <=> Diphosphate + FAD (R00161, EC 2.7.7.2). Catalysed by riboflavin kinase / FMN adenylyltransferase: ribF.
  Demethylmenaquinol <=> Menaquinol. Demethylmenaquinol + S-Adenosyl-L-methionine <=> Menaquinol + S-Adenosyl-L-homocysteine (R09736, EC 2.1.1.163). Catalysed by demethylmenaquinone methyltransferase / 2-methoxy-6-polyprenyl-1,4-benzoquinol methylase: ubiE.
  1-Deoxy-D-xylulose 5-phosphate <=> 2-C-Methyl-D-erythritol 4-phosphate. 2-C-Methyl-D-erythritol 4-phosphate + NADP+ <=> 1-Deoxy-D-xylulose 5-phosphate + NADPH + H+ (R05688, EC 1.1.1.267). Catalysed by 1-deoxy-D-xylulose-5-phosphate reductoisomerase: dxr (R0F63_01720).
  2-C-Methyl-D-erythritol 2,4-cyclodiphosphate <=> 1-Hydroxy-2-methyl-2-butenyl 4-diphosphate. 2-C-Methyl-D-erythritol 2,4-cyclodiphosphate + 2 Reduced ferredoxin <=> 1-Hydroxy-2-methyl-2-butenyl 4-diphosphate + H2O + 2 Oxidized ferredoxin (R08689, EC 1.17.7.1). Catalysed by (E)-4-hydroxy-3-methylbut-2-enyl-diphosphate synthase: ispG (R0F63_03910).
  2-C-Methyl-D-erythritol 2,4-cyclodiphosphate <=> 1-Hydroxy-2-methyl-2-butenyl 4-diphosphate. 1-Hydroxy-2-methyl-2-butenyl 4-diphosphate + H2O + Oxidized flavodoxin <=> 2-C-Methyl-D-erythritol 2,4-cyclodiphosphate + Reduced flavodoxin (R10859, EC 1.17.7.3). Catalysed by (E)-4-hydroxy-3-methylbut-2-enyl-diphosphate synthase: ispG.
  1-Hydroxy-2-methyl-2-butenyl 4-diphosphate <=> Isopentenyl diphosphate. 1-Hydroxy-2-methyl-2-butenyl 4-diphosphate + 2 Reduced ferredoxin + 2 H+ <=> Isopentenyl diphosphate + 2 Oxidized ferredoxin + H2O (R05884, EC 1.17.7.4). Catalysed by 4-hydroxy-3-methylbut-2-en-1-yl diphosphate reductase: ispH (R0F63_03130).
  Glycine <=> 5-Aminolevulinate. Succinyl-CoA + Glycine <=> 5-Aminolevulinate + CoA + CO2 (R00830, EC 2.3.1.37). Catalysed by 5-aminolevulinate synthase: hemA (R0F63_03150).
  Anthraniloyl-CoA <=> 2-Methylquinolin-4-ol. Anthraniloyl-CoA + 2 Malonyl-CoA <=> 2-Methylquinolin-4-ol + 3 CO2 + 3 CoA (R12049, EC 2.3.1.-). Catalysed by acyl carrier protein: acpP (R0F63_02720).
  L-Methionine <=> S-Adenosyl-L-methionine. Orthophosphate + Diphosphate + S-Adenosyl-L-methionine <=> ATP + L-Methionine + H2O (R00177, EC 2.5.1.6). Catalysed by S-adenosylmethionine synthetase: metK (R0F63_04015).
  L-Glutamine <=> Carbamoyl phosphate. 2 ATP + L-Glutamine + HCO3- + H2O <=> 2 ADP + Orthophosphate + L-Glutamate + Carbamoyl phosphate (R00575, EC 6.3.5.5). Catalysed by carbamoyl-phosphate synthase large subunit: carB (R0F63_03220); carbamoyl-phosphate synthase small subunit: carA (R0F63_05930).
  L-Glutamate + L-Cysteine => gamma-L-Glutamyl-L-cysteine. ATP + L-Glutamate + L-Cysteine <=> ADP + Orthophosphate + gamma-L-Glutamyl-L-cysteine (R00894, EC 6.3.2.2). Catalysed by glutamate---cysteine ligase: gshA (R0F63_02695).
  trans,trans-Farnesyl diphosphate <=> di-trans,poly-cis-Undecaprenyl diphosphate. trans,trans-Farnesyl diphosphate + 8 Isopentenyl diphosphate <=> di-trans,poly-cis-Undecaprenyl diphosphate + 8 Diphosphate (R06447, EC 2.5.1.31). Catalysed by undecaprenyl diphosphate synthase: uppS (R0F63_00175).
  Acyl-carrier protein + Malonyl-CoA <=> Malonyl-[acyl-carrier protein]. Malonyl-CoA + Acyl-carrier protein <=> CoA + Malonyl-[acyl-carrier protein] (R01626, EC 2.3.1.39). Catalysed by [acyl-carrier-protein] S-malonyltransferase: fabD (R0F63_01105).
  Malonyl-CoA <=> Dodecanoyl-[acyl-carrier protein]. Malonyl-CoA + Acetyl-CoA <=> Dodecanoyl-[acyl-carrier protein] (R11671). Catalysed by 3-oxoacyl-[acyl-carrier protein] reductase: fabG (R0F63_05745); [acyl-carrier-protein] S-malonyltransferase: fabD.
  Pyruvate <=> Acetyl-CoA. Pyruvate + CoA + NAD+ <=> Acetyl-CoA + CO2 + NADH + H+ (R00209, EC 1.2.1.104). Catalysed by pyruvate dehydrogenase E1 component subunit alpha: pdhA (R0F63_05305); pyruvate dehydrogenase E1 component subunit beta: R0F63_05565; dihydrolipoyl dehydrogenase: lpdA; pyruvate dehydrogenase E2 component (dihydrolipoyllysine-residue acetyltransferase): R0F63_02650.
  Dimethylallyl diphosphate <=> tRNA containing 6-isopentenyladenosine. Dimethylallyl diphosphate + tRNA adenine <=> Diphosphate + tRNA containing 6-isopentenyladenosine (R01122, EC 2.5.1.75). Catalysed by tRNA dimethylallyltransferase: miaA (R0F63_00865).
  Dimethylallyl diphosphate <=> 1-Hydroxy-2-methyl-2-butenyl 4-diphosphate. Dimethylallyl diphosphate + 2 Oxidized ferredoxin + H2O <=> 1-Hydroxy-2-methyl-2-butenyl 4-diphosphate + 2 Reduced ferredoxin + 2 H+ (R08210, EC 1.17.7.4). Catalysed by 4-hydroxy-3-methylbut-2-en-1-yl diphosphate reductase: ispH.
  2-Oxoglutarate <=> Succinyl-CoA. 2-Oxoglutarate + CoA + NAD+ <=> Succinyl-CoA + CO2 + NADH + H+ (R08549, EC 1.2.1.105). Catalysed by 2-oxoglutarate dehydrogenase E1 component: R0F63_03300; dihydrolipoyl dehydrogenase: lpdA; 2-oxoglutarate dehydrogenase E2 component (dihydrolipoamide succinyltransferase): odhB (R0F63_05200).
  N-Acetyl-L-glutamate <=> N-Acetyl-L-glutamate 5-phosphate. ATP + N-Acetyl-L-glutamate <=> ADP + N-Acetyl-L-glutamate 5-phosphate (R02649, EC 2.7.2.8). Catalysed by acetylglutamate kinase: argB (R0F63_04555).
  Uroporphyrinogen I <=> Coproporphyrinogen I. Uroporphyrinogen I <=> Coproporphyrinogen I + 4 CO2 (R04972, EC 4.1.1.37). Catalysed by uroporphyrinogen decarboxylase: hemE.
  Heme <=> Heme O. Heme + H2O + trans,trans-Farnesyl diphosphate <=> Heme O + Diphosphate (R07411, EC 2.5.1.141). Catalysed by heme o synthase: R0F63_04860.
  2-Phospho-D-glycerate <=> Phosphoenolpyruvate. 2-Phospho-D-glycerate <=> Phosphoenolpyruvate + H2O (R00658, EC 4.2.1.11). Catalysed by enolase 1/2/3: eno (R0F63_05660).
  2-Phospho-D-glycerate <=> 3-Phospho-D-glycerate (R01518, EC 5.4.2.12). Catalysed by 2,3-bisphosphoglycerate-independent phosphoglycerate mutase: gpmI (R0F63_01100).
  Ammonia <=> L-Glutamine. L-Glutamine + H2O <=> L-Glutamate + Ammonia (R00256, EC 3.5.1.2, 6.3.5.5). Catalysed by carbamoyl-phosphate synthase large subunit: carB; carbamoyl-phosphate synthase small subunit: carA; phosphoribosylformylglycinamidine synthase subunit PurQ / glutaminase: R0F63_01885.
  L-Proline <=> (S)-1-Pyrroline-5-carboxylate. L-Proline + Quinone <=> (S)-1-Pyrroline-5-carboxylate + Hydroquinone (R01253, EC 1.5.5.2). Catalysed by RHH-type transcriptional regulator, proline utilization regulon repressor / proline dehydrogenase / delta 1-pyrroline-5-carboxylate dehydrogenase: putA (R0F63_03840).
  ADP <=> ATP. ATP + NDP <=> ADP + Nucleoside triphosphate (R00331, EC 2.7.4.6). Catalysed by nucleoside-diphosphate kinase: ndk (R0F63_02675).
  sn-Glycerol 3-phosphate <=> 1-Acyl-sn-glycerol 3-phosphate. Acyl phosphate + sn-Glycerol 3-phosphate <=> 1-Acyl-sn-glycerol 3-phosphate + Orthophosphate (R12241, EC 2.3.1.275). Catalysed by acyl phosphate:glycerol-3-phosphate acyltransferase: plsY (R0F63_02010).
  D-Ribulose 5-phosphate <=> D-Xylulose 5-phosphate (R01529, EC 5.1.3.1). Catalysed by ribulose-phosphate 3-epimerase: rpe (R0F63_00315).
  2-Polyprenyl-6-methoxyphenol <=> 2-Polyprenyl-6-methoxy-1,4-benzoquinone. 2-Polyprenyl-6-methoxyphenol + Oxygen <=> 2-Polyprenyl-6-methoxy-1,4-benzoquinone + H2O (R08773, EC 1.14.13.-). Catalysed by 2-octaprenyl-6-methoxyphenol hydroxylase: ubiH.
  2-Polyprenyl-6-methoxy-1,4-benzoquinone <=> 2-Polyprenyl-3-methyl-6-methoxy-1,4-benzoquinone. 2-Polyprenyl-6-methoxy-1,4-benzoquinone + S-Adenosyl-L-methionine <=> 2-Polyprenyl-3-methyl-6-methoxy-1,4-benzoquinone + S-Adenosyl-L-homocysteine (R08774). Catalysed by demethylmenaquinone methyltransferase / 2-methoxy-6-polyprenyl-1,4-benzoquinol methylase: ubiE.
  D-Glyceraldehyde 3-phosphate <=> 3-Phospho-D-glyceroyl phosphate. D-Glyceraldehyde 3-phosphate + Orthophosphate + NAD+ <=> 3-Phospho-D-glyceroyl phosphate + NADH + H+ (R01061, EC 1.2.1.12). Catalysed by glyceraldehyde 3-phosphate dehydrogenase (phosphorylating): R0F63_05450.
  D-Glyceraldehyde 3-phosphate + D-Fructose 6-phosphate <=> D-Erythrose 4-phosphate + D-Xylulose 5-phosphate. D-Fructose 6-phosphate + D-Glyceraldehyde 3-phosphate <=> D-Erythrose 4-phosphate + D-Xylulose 5-phosphate (R01067, EC 2.2.1.1). Catalysed by transketolase: tkt (R0F63_06030).
  D-Glyceraldehyde 3-phosphate + Sedoheptulose 7-phosphate <=> D-Xylulose 5-phosphate + D-Ribose 5-phosphate. Sedoheptulose 7-phosphate + D-Glyceraldehyde 3-phosphate <=> D-Ribose 5-phosphate + D-Xylulose 5-phosphate (R01641, EC 2.2.1.1). Catalysed by transketolase: tkt.
  D-Glyceraldehyde 3-phosphate + Sedoheptulose 7-phosphate <=> D-Erythrose 4-phosphate + D-Fructose 6-phosphate. Sedoheptulose 7-phosphate + D-Glyceraldehyde 3-phosphate <=> D-Erythrose 4-phosphate + D-Fructose 6-phosphate (R08575, EC 2.2.1.2). Catalysed by transaldolase: fsa (R0F63_05175).
  D-Fructose 6-phosphate <=> D-Fructose 1,6-bisphosphate. D-Fructose 1,6-bisphosphate + H2O <=> D-Fructose 6-phosphate + Orthophosphate (R00762, EC 3.1.3.11). Catalysed by fructose-1,6-bisphosphatase II: glpX (R0F63_05950).
  2-Oxoadipate <=> Glutaryl-CoA. 2-Oxoadipate + CoA + NAD+ <=> Glutaryl-CoA + CO2 + NADH + H+ (R01933, EC 1.2.1.-). Catalysed by dihydrolipoyl dehydrogenase: lpdA; 2-oxoglutarate dehydrogenase E2 component (dihydrolipoamide succinyltransferase): odhB.
  Isocitrate <=> Oxalosuccinate. Isocitrate + NADP+ <=> Oxalosuccinate + NADPH + H+ (R01899, EC 1.1.1.42). Catalysed by isocitrate dehydrogenase: icd (R0F63_00740).
  Oxalosuccinate <=> 2-Oxoglutarate. Oxalosuccinate <=> 2-Oxoglutarate + CO2 (R00268, EC 1.1.1.42). Catalysed by isocitrate dehydrogenase: icd.
  (S)-Malate <=> Fumarate. (S)-Malate <=> Fumarate + H2O (R01082, EC 4.2.1.2). Catalysed by fumarate hydratase, class II: fumC (R0F63_05645).
  Succinate <=> Succinyl-CoA. ATP + Succinate + CoA <=> ADP + Orthophosphate + Succinyl-CoA (R00405, EC 6.2.1.5). Catalysed by succinyl-CoA synthetase alpha subunit: sucD (R0F63_02815); succinyl-CoA synthetase beta subunit: sucC (R0F63_02820).
  Succinate <=> Fumarate. Quinone + Succinate <=> Hydroquinone + Fumarate (R02164, EC 1.3.5.1). Catalysed by succinate dehydrogenase flavoprotein subunit: sdhA (R0F63_05395); succinate dehydrogenase cytochrome b subunit: sdhC (R0F63_02885); succinate dehydrogenase membrane anchor subunit: sdhD (R0F63_02890).
  Fe-coproporphyrin III <=> Coproporphyrin III. Fe-coproporphyrin III + 2 H+ <=> Coproporphyrin III + Fe2+ (R11329, EC 4.99.1.9). Catalysed by protoporphyrin/coproporphyrin ferrochelatase: hemH.
  Aminofructose 6-phosphate <=> Iminoerythrose 4-phosphate. Aminofructose 6-phosphate + D-Ribose 5-phosphate <=> Iminoerythrose 4-phosphate + Sedoheptulose 7-phosphate (R06590, EC 2.2.1.1). Catalysed by transketolase: tkt.
  IMP <=> 1-(5'-Phosphoribosyl)-5-formamido-4-imidazolecarboxamide. IMP + H2O <=> 1-(5'-Phosphoribosyl)-5-formamido-4-imidazolecarboxamide (R01127, EC 3.5.4.10). Catalysed by phosphoribosylaminoimidazolecarboxamide formyltransferase / IMP cyclohydrolase: purH (R0F63_01090).
  IMP <=> Xanthosine 5'-phosphate. IMP + NAD+ + H2O <=> Xanthosine 5'-phosphate + NADH + H+ (R01130, EC 1.1.1.205). Catalysed by IMP dehydrogenase: guaB (R0F63_03775).
  Xanthosine 5'-phosphate <=> Xanthosine. Xanthosine 5'-phosphate + H2O <=> Xanthosine + Orthophosphate (R02719, EC 3.1.3.5). Catalysed by 5'/3'-nucleotidase: surE (R0F63_02170).
  5-Phosphoribosylamine <=> 5-Phospho-alpha-D-ribose 1-diphosphate. 5-Phosphoribosylamine + Diphosphate + L-Glutamate <=> L-Glutamine + 5-Phospho-alpha-D-ribose 1-diphosphate + H2O (R01072, EC 2.4.2.14). Catalysed by amidophosphoribosyltransferase: purF (R0F63_02305).
  5-Phosphoribosylamine <=> 5'-Phosphoribosylglycinamide. ATP + 5-Phosphoribosylamine + Glycine <=> ADP + Orthophosphate + 5'-Phosphoribosylglycinamide (R04144, EC 6.3.4.13). Catalysed by phosphoribosylamine---glycine ligase: purD (R0F63_03505).
  5'-Phosphoribosylglycinamide <=> 5'-Phosphoribosyl-N-formylglycinamide. 10-Formyltetrahydrofolate + 5'-Phosphoribosylglycinamide <=> Tetrahydrofolate + 5'-Phosphoribosyl-N-formylglycinamide (R04325, EC 2.1.2.2). Catalysed by phosphoribosylglycinamide formyltransferase 1: purN (R0F63_00575).
  5'-Phosphoribosyl-N-formylglycinamide <=> 2-(Formamido)-N1-(5'-phosphoribosyl)acetamidine. ATP + 5'-Phosphoribosyl-N-formylglycinamide + L-Glutamine + H2O <=> ADP + Orthophosphate + 2-(Formamido)-N1-(5'-phosphoribosyl)acetamidine + L-Glutamate (R04463, EC 6.3.5.3). Catalysed by phosphoribosylformylglycinamidine synthase subunit PurQ / glutaminase: R0F63_01885.
  2-(Formamido)-N1-(5'-phosphoribosyl)acetamidine <=> Aminoimidazole ribotide. ATP + 2-(Formamido)-N1-(5'-phosphoribosyl)acetamidine <=> ADP + Orthophosphate + Aminoimidazole ribotide (R04208, EC 6.3.3.1). Catalysed by phosphoribosylformylglycinamidine cyclo-ligase: purM (R0F63_01915).
  5-Carboxyamino-1-(5-phospho-D-ribosyl)imidazole <=> 1-(5-Phospho-D-ribosyl)-5-amino-4-imidazolecarboxylate (R07405, EC 5.4.99.18). Catalysed by 5-(carboxyamino)imidazole ribonucleotide mutase: purE (R0F63_03285).
  1-(5'-Phosphoribosyl)-5-amino-4-(N-succinocarboxamide)-imidazole <=> 1-(5'-Phosphoribosyl)-5-amino-4-imidazolecarboxamide. 1-(5'-Phosphoribosyl)-5-amino-4-(N-succinocarboxamide)-imidazole <=> Fumarate + 1-(5'-Phosphoribosyl)-5-amino-4-imidazolecarboxamide (R04559, EC 4.3.2.2). Catalysed by adenylosuccinate lyase: purB (R0F63_00700).
  1-(5'-Phosphoribosyl)-5-amino-4-imidazolecarboxamide <=> 1-(5'-Phosphoribosyl)-5-formamido-4-imidazolecarboxamide. 10-Formyltetrahydrofolate + 1-(5'-Phosphoribosyl)-5-amino-4-imidazolecarboxamide <=> Tetrahydrofolate + 1-(5'-Phosphoribosyl)-5-formamido-4-imidazolecarboxamide (R04560, EC 2.1.2.3). Catalysed by phosphoribosylaminoimidazolecarboxamide formyltransferase / IMP cyclohydrolase: purH.
  2-Octaprenyl-6-methoxy-1,4-benzoquinone <=> 2-Octaprenyl-3-methyl-6-methoxy-1,4-benzoquinone. 2-Octaprenyl-6-methoxy-1,4-benzoquinone + S-Adenosyl-L-methionine <=> 2-Octaprenyl-3-methyl-6-methoxy-1,4-benzoquinone + S-Adenosyl-L-homocysteine (R04990). Catalysed by demethylmenaquinone methyltransferase / 2-methoxy-6-polyprenyl-1,4-benzoquinol methylase: ubiE.
  2-Octaprenyl-3-methyl-5-hydroxy-6-methoxy-1,4-benzoquinone <=> Ubiquinone-8. 2-Octaprenyl-3-methyl-5-hydroxy-6-methoxy-1,4-benzoquinone + S-Adenosyl-L-methionine <=> Ubiquinone-8 + S-Adenosyl-L-homocysteine (R05614, EC 2.1.1.64). Catalysed by 2-polyprenyl-6-hydroxyphenyl methylase / 3-demethylubiquinone-9 3-methyltransferase: ubiG.
  Enzyme N6-(dihydrolipoyl)lysine + NAD+ <=> Enzyme N6-(lipoyl)lysine + NADH + H+ (R07618, EC 1.8.1.4). Catalysed by dihydrolipoyl dehydrogenase: lpdA.

## Other genes on the map
  ppdK (R0F63_05965): pyruvate, phosphate dikinase [K01006; EC 2.7.9.1]
  plsX (R0F63_01695): phosphate acyltransferase [K03621; EC 2.3.1.274]

The pathway described above: Biosynthesis of secondary metabolites - Wolbachia endosymbiont of Zaprionus tsacasi
KEGG pathway wezt01110
Class: Pathway map
